Gut microbiome atlas model msp_0801: Pyruvate metabolism
Organism: Sutterella parvirubra (metagenomic species pangenome msp_0801)
7 reactions.
The model file names no subsystems; reactions are grouped by the subsystem or pathway that their identifiers have in BiGG, VMH, KEGG or MetaCyc, so a group may be only a fragment of its pathway.

- NAD + L-Malate <=> NADH + CO2 + Pyruvate in the cytosol. (S)-Malate:NADP+ oxidoreductase(oxaloacetate-decarboxylating) (EC 1.1.1.38, 1.1.1.39, 1.1.1.40, 4.1.1.3), no gene assigned.
- H2O + ATP + Pyruvate => Phosphate + AMP + Phosphoenolpyruvate + H+ in the cytosol. ATP:pyruvate,water phosphotransferase (EC 2.7.9.2), no gene assigned.
- NADP + L-Malate <=> NADPH + CO2 + Pyruvate in the cytosol. (S)-Malate:NADP+ oxidoreductase(oxaloacetate-decarboxylating) (EC 1.1.1.38, 1.1.1.39, 1.1.1.40, 4.1.1.3), no gene assigned.
- CoA + Acetyl adenylate => AMP + Acetyl-CoA in the cytosol. Acetyl adenylate:CoA ligase (AMP-forming) (EC 6.2.1.1), no gene assigned.
- PPi + Acetyl adenylate => ATP + Acetate + H+ in the cytosol. Acetate:CoA ligase (AMP-forming) (EC 6.2.1.1), no gene assigned.
- H2O + (R)-S-Lactoylglutathione => GSH + H+ + D-Lactate in the cytosol. S-(2-Hydroxyacyl)glutathione hydrolase (EC 3.1.2.6), no gene assigned.
- 2 Cytochrome c3+ + D-Lactate => Pyruvate + 2 H+ + 2 Cytochrome c2+ in the cytosol. (R)-Lactate:ferricytochrome-c 2-oxidoreductase (EC 1.1.2.4, 1.1.2.5), no gene assigned.